Cardiolipin Biosynthesis CL(10:0/14:0/17:0/i-20:0) (SMP0599375)

Organism: Rattus norvegicus
Category: Metabolite Pathway / Metabolic
Propagated by homology from SMP0177514

Description:
Cardiolipin (CL) is an important component of the inner mitochondrial membrane where it constitutes about 20% of the total lipid composition. It is essential for the optimal function of numerous enzymes that are involved in mitochondrial energy metabolism (Wikipedia). Cardiolipin biosynthesis occurs mainly in the mitochondria, but there also exists an alternative synthesis route for CDP-diacylglycerol that takes place in the endoplasmic reticulum. This second route may supplement this pathway. All membrane-localized enzymes are coloured dark green in the image. First, dihydroxyacetone phosphate (or glycerone phosphate) from glycolysis is used by the cytosolic enzyme glycerol-3-phosphate dehydrogenase [NAD(+)] to synthesize sn-glycerol 3-phosphate. Second, the mitochondrial outer membrane enzyme glycerol-3-phosphate acyltransferase esterifies an acyl-group to the sn-1 position of sn-glycerol 3-phosphate to form 1-acyl-sn-glycerol 3-phosphate (lysophosphatidic acid or LPA). Third, the enzyme 1-acyl-sn-glycerol-3-phosphate acyltransferase converts LPA into phosphatidic acid (PA or 1,2-diacyl-sn-glycerol 3-phosphate) by esterifying an acyl-group to the sn-2 position of the glycerol backbone. PA is then transferred to the inner mitochondrial membrane to continue cardiolipin synthesis. Fourth, magnesium-dependent phosphatidate cytidylyltransferase catalyzes the conversion of PA into CDP-diacylglycerol. Fifth, CDP-diacylglycerol--glycerol-3-phosphate 3-phosphatidyltransferase synthesizes phosphatidylglycerophosphate (PGP). Sixth, phosphatidylglycerophosphatase and protein-tyrosine phosphatase dephosphorylates PGP to form phosphatidylglycerol (PG). Last, cardiolipin synthase catalyzes the synthesis of cardiolipin by transferring a phosphatidyl group from a second CDP-diacylglycerol to PG. It requires a divalent metal cation cofactor.

References:
PMID 15057822, PMID 22673903, PMID 15489334, PMID 15632090